One subsystem of MAGs_co_12129 (ParkinsonLab/ChickenGIT_modeling), a genome-scale metabolic model of an organism or community that the file does not name: 3 reactions and 1 gene.

1. UDPglucose 4-epimerase, EC 5.1.3.2
   UDP-glucose ⇌ UDP-galactose  (cytosol)
   Genes: MAGs_co_12129_fna26_13331_14341
   MetaNetX MNXR105057

2. UDP-N-acetyl-D-glucosamine 4-epimerase, EC 5.1.3.2
   UDP-N-acetylglucosamine ⇌ UDP-N-acetyl-D-galactosamine  (cytosol)
   Genes: MAGs_co_12129_fna26_13331_14341
   KEGG R00418; MetaNetX MNXR105027

3. dTDPglucose 4-epimerase, EC 5.1.3.2
   dTDPglucose ⇌ dTDP-galactose  (cytosol)
   Genes: MAGs_co_12129_fna26_13331_14341
   KEGG R02984; MetaNetX MNXR107867

Subsystem: mycolyl-arabinogalactan-peptidoglycan complex biosynthesis